# Triacylglycerol Degradation TG(20:0/18:0/18:3(6Z,9Z,12Z)) (SMP0013490, PW014354)

Organism: Arabidopsis thaliana
Category: Metabolite Pathway / Metabolic

## Description
In higher plants, the primary seed storage reserve is triacylglycerol rather than carbohydrates. Thus, triacylglycerol degradation is an important pathway from which plants obtain energy for growth. First, triacylglycerol lipase, an enzyme localized to the oil body (storage vacuole) membrane, catalyzes the conversion of a triglyceride into a 1,2-diglyceride. Second, the predicted enzyme diglyceride lipase (coloured orange in the image) is theorized to catalyze the conversion of a 1,2-diglyceride iinto a 2-acylglycerol. Third, a 2-acylglycerol is spontaneously converted into a 1-monoglyceride. Fourth, acylhydrolase catalyzes the conversion of a 1-monoglyceride into glycerol. Fifth, glycerol kinase catalyzes the conversion of glycerol into glycerol 3-phosphate. Sixth, glycerol-3-phosphate dehydrogenase (coloured dark green in the image), localized to the mitochondrial inner membrane, catalyzes the conversion of glycerol 3-phosphate into glycerone phosphate.

## Proteins
glycerol kinase (NHO1, Q9M8L4); acylhydrolase (DSEL, O49523); glycerol 3-phosphate transporter (?, Z0Z000); glycerol-3-phosphate dehydrogenase (SDP6, Q9SS48); diglyceride lipase (?, Z0Z000); triacylglycerol lipase (SDP1, Q9LZA6)

## Metabolites
Adenosine diphosphate; Adenosine triphosphate; Arachidic acid; DG(20:0/18:0/0:0); Gamma-Linolenic acid; Glycerol; Glycerol 3-phosphate; Glycerone phosphate; Hydrogen Ion; MG(0:0/18:0/0:0); MG(18:0/0:0/0:0); Stearic acid; TG(20:0/18:0/18:3(6Z,9Z,12Z)); Water; an electron-transfer quinone; electron-transfer quinol

## Reactions and transport
1. TG(20:0/18:0/18:3(6Z,9Z,12Z)) + Water => DG(20:0/18:0/0:0) + Gamma-Linolenic acid + Hydrogen Ion; enzyme: triacylglycerol lipase (SDP1); EC 3.1.1.3
2. DG(20:0/18:0/0:0) + Water => Arachidic acid + Hydrogen Ion + MG(0:0/18:0/0:0); enzyme: diglyceride lipase (?); EC 3.1.1.34/3.1.1.79
3. MG(0:0/18:0/0:0) => MG(18:0/0:0/0:0); spontaneous
4. Water + MG(18:0/0:0/0:0) => Glycerol + Stearic acid + Hydrogen Ion; enzyme: acylhydrolase (DSEL); EC 3.1.1.23
5. Glycerol + Adenosine triphosphate <=> Adenosine diphosphate + Hydrogen Ion + Glycerol 3-phosphate; enzyme: glycerol kinase (NHO1); EC 2.7.1.30
6. Transport: Glycerol 3-phosphate [Cytosol] => Glycerol 3-phosphate [Mitochondrial Inner Membrane]; transporter: glycerol 3-phosphate transporter (?)
7. Glycerol 3-phosphate + an electron-transfer quinone => Glycerone phosphate + electron-transfer quinol; enzyme: glycerol-3-phosphate dehydrogenase (SDP6); EC 1.1.5.3

## Linked pathways
diacylglycerol and triacylglycerol biosynthesis via TG(20:0/18:0/18:3(6Z,9Z,12Z))

## References
PMID 22303259, PMID 21477884, PMID 14756771, PMID 12586344, PMID 11130712, PMID 27862469, PMID 11130713